SRR9220434.asm1 (Gibbons-Lab/2021_microbiome_course_data): Cell Envelope Biosynthesis
Organism: an organism or community that the file does not name
48 reactions and 24 genes.
The model file names no subsystems; reactions are grouped by the subsystem or pathway that their identifiers have in BiGG, VMH, KEGG or MetaCyc, so a group may be only a fragment of its pathway.

- 2 D-Alanine + ATP <-> ADP + D-Alanyl-D-alanine + H+ + Phosphate in the cytosol. D-alanine-D-alanine ligase (reversible) (EC 6.3.2.4), encoded by k141_5_249. Rhea 11224, 11225; KEGG R01150; MetaNetX MNXR95678.
- D-Alanyl-D-alanine + ATP + UDP-N-acetylmuramoyl-L-alanyl-D-gamma-glutamyl-meso-2,6-diaminopimelate -> ADP + H+ + Phosphate + UDP-N-acetylmuramoyl-L-alanyl-D-glutamyl-meso-2,6-diaminopimeloyl-D-alanyl-D-alanine in the cytosol. UDP-N-acetylmuramoyl-L-alanyl-D-glutamyl-meso-2,6-diaminopimeloyl-D-alanyl-D-alanine synthetase (EC 6.3.2.10), encoded by k141_16_131. MetaNetX MNXR105094.
- Undecaprenyl phosphate + UDP-N-acetylmuramoyl-L-alanyl-D-glutamyl-meso-2,6-diaminopimeloyl-D-alanyl-D-alanine -> Undecaprenyl-diphospho-N-acetylmuramoyl-L-alanyl-D-glutamyl-meso-2,6-diaminopimeloyl-D-alanyl-D-alanine + UMP in the cytosol. Phospho-N-acetylmuramoyl-pentapeptide-transferase (meso-2,6-diaminopimelate) (EC 2.7.8.13), encoded by k141_16_130. MetaNetX MNXR102373.
- UDP-N-acetyl-D-glucosamine + Undecaprenyl-diphospho-N-acetylmuramoyl-L-alanyl-D-glutamyl-meso-2,6-diaminopimeloyl-D-alanyl-D-alanine -> H+ + Undecaprenyl-diphospho-N-acetylmuramoyl-(N-acetylglucosamine)-L-ala-D-glu-meso-2,6-diaminopimeloyl-D-ala-D-ala + UDP in the cytosol. UDP-N-acetylglucosamine-N-acetylmuramyl-(pentapeptide)pyrophosphoryl-undecaprenol N-acetylglucosamine transferase (EC 2.4.1.227), encoded by k141_16_127. Rhea 31227, 31228; KEGG R05032, R06174; MetaNetX MNXR139325.
- ATP [cytosol] + CoA [cytosol] + Decanoate (n-C10:0) [periplasm] + H+ [periplasm] -> AMP [cytosol] + Decanoyl-CoA (n-C10:0CoA) [cytosol] + H+ [cytosol] + Diphosphate [cytosol]. Fatty-acid-CoA ligase (decanoate transport via vectoral Co-A coupling), encoded by k141_21_290 or k141_21_352. MetaNetX MNXR99142.
- Decanoyl-CoA (n-C10:0CoA) + H2O -> CoA + Decanoate (n-C10:0) + H+ in the cytosol. Fatty-acid-CoA thioesterase (decanoate) (EC 3.1.2.2), encoded by k141_5_10. MetaNetX MNXR99127.
- ATP [cytosol] + CoA [cytosol] + Dodecanoate (n-C12:0) [periplasm] + H+ [periplasm] -> AMP [cytosol] + Dodecanoyl-CoA (n-C12:0CoA) [cytosol] + H+ [cytosol] + Diphosphate [cytosol]. Fatty-acid-CoA ligase (dodecanoate transport via vectoral Co-A coupling), encoded by k141_21_290 or k141_21_352. MetaNetX MNXR99144.
- Dodecanoyl-CoA (n-C12:0CoA) + H2O -> CoA + Dodecanoate (n-C12:0) + H+ in the cytosol. Fatty-acid-CoA thioesterase (dodecanoate) (EC 3.1.2.2), encoded by k141_5_10. MetaNetX MNXR99128.
- Acyl carrier protein + ATP + Dodecanoate (n-C12:0) -> AMP + Dodecanoyl-ACP (n-C12:0ACP) + Diphosphate in the cytosol. Acyl-[acyl-carrier-protein] synthetase  (n-C12:0) (EC 6.2.1.), encoded by k141_11_98. MetaNetX MNXR95146.
- Dodecanoyl-ACP (n-C12:0ACP) + H2O -> Acyl carrier protein + Dodecanoate (n-C12:0) + H+ in the cytosol. Fatty-acyl-ACP hydrolase (EC 3.1.2.21), encoded by k141_5_178. MetaNetX MNXR99087.
- Acyl carrier protein + ATP + Tetradecenoate (n-C14:1) -> AMP + Diphosphate + Cis-tetradec-7-enoyl-[acyl-carrier protein] (n-C14:1) in the cytosol. Acyl-[acyl-carrier-protein] synthetase  (n-C14:1) (EC 6.2.1.20), encoded by k141_11_98. MetaNetX MNXR95141.
- H2O + Cis-tetradec-7-enoyl-[acyl-carrier protein] (n-C14:1) -> Acyl carrier protein + H+ + Tetradecenoate (n-C14:1) in the cytosol. Fatty-acyl-ACP hydrolase (EC 3.1.2.14), encoded by k141_5_178. MetaNetX MNXR99093.
- Acyl carrier protein + ATP + Hexadecenoate (n-C16:1) -> AMP + Cis-hexadec-9-enoyl-[acyl-carrier protein] (n-C16:1) + Diphosphate in the cytosol. Acyl-[acyl-carrier-protein] synthetase  (n-C16:1), encoded by k141_11_98. MetaNetX MNXR95143.
- H2O + Cis-hexadec-9-enoyl-[acyl-carrier protein] (n-C16:1) -> Acyl carrier protein + H+ + Hexadecenoate (n-C16:1) in the cytosol. Fatty-acyl-ACP hydrolase (EC 3.1.2.14), encoded by k141_5_178. MetaNetX MNXR99103.
- Acyl carrier protein + ATP + Octanoate (n-C8:0) -> AMP + Octanoyl-ACP (n-C8:0ACP) + Diphosphate in the cytosol. Acyl-[acyl-carrier-protein] synthetase  (n-C8:0) (EC 6.2.1.), encoded by k141_11_98. MetaNetX MNXR95148.
- H2O + Octanoyl-ACP (n-C8:0ACP) -> Acyl carrier protein + H+ + Octanoate (n-C8:0) in the cytosol. Fatty-acyl-ACP hydrolase (EC 3.1.2.21), no gene assigned. MetaNetX MNXR99125.
- ATP [cytosol] + CoA [cytosol] + H+ [periplasm] + Tetradecanoate (n-C14:0) [periplasm] -> AMP [cytosol] + H+ [cytosol] + Diphosphate [cytosol] + Tetradecanoyl-CoA (n-C14:0CoA) [cytosol]. Fatty-acid-CoA ligase (tetradecanoate transport via vectoral Co-A coupling), encoded by k141_21_290 or k141_21_352. MetaNetX MNXR99147.
- H2O + Tetradecanoyl-CoA (n-C14:0CoA) -> CoA + H+ + Tetradecanoate (n-C14:0) in the cytosol. Fatty-acid-CoA thioesterase (tetradecanoate) (EC 3.1.2.2), encoded by k141_5_10. MetaNetX MNXR99129.
- ATP [cytosol] + CoA [cytosol] + H+ [periplasm] + Tetradecenoate (n-C14:1) [periplasm] -> AMP [cytosol] + H+ [cytosol] + Diphosphate [cytosol] + Tetradecenoyl-CoA (n-C14:1CoA) [cytosol]. Fatty-acid-CoA ligase (tetradecenoate transport via vectoral Co-A coupling), encoded by k141_21_290 or k141_21_352. MetaNetX MNXR99149.
- H2O + Tetradecenoyl-CoA (n-C14:1CoA) -> CoA + H+ + Tetradecenoate (n-C14:1) in the cytosol. Fatty-acid-CoA thioesterase (tetradecenoate), encoded by k141_5_10. MetaNetX MNXR99130.
- ATP [cytosol] + CoA [cytosol] + H+ [periplasm] + Hexadecanoate (n-C16:0) [periplasm] -> AMP [cytosol] + H+ [cytosol] + Palmitoyl-CoA (n-C16:0CoA) [cytosol] + Diphosphate [cytosol]. Fatty-acid-CoA ligase (hexadecanoate transport via vectoral Co-A coupling), encoded by k141_21_290 or k141_21_352. Rhea 51716, 51717; MetaNetX MNXR99155.
- H2O + Palmitoyl-CoA (n-C16:0CoA) -> CoA + H+ + Hexadecanoate (n-C16:0) in the cytosol. Fatty-acid-CoA thioesterase (hexadecanoate) (EC 3.1.2.2, 3.1.2.22), encoded by k141_5_10. Rhea 16645, 16646; KEGG R01274; MetaNetX MNXR99131.
- ATP [cytosol] + CoA [cytosol] + H+ [periplasm] + Hexadecenoate (n-C16:1) [periplasm] -> AMP [cytosol] + H+ [cytosol] + Hexadecenoyl-CoA (n-C16:1CoA) [cytosol] + Diphosphate [cytosol]. Fatty-acid-CoA ligase (hexadecenoate transport via vectoral Co-A coupling), encoded by k141_21_290 or k141_21_352. MetaNetX MNXR99158.
- H2O + Hexadecenoyl-CoA (n-C16:1CoA) -> CoA + H+ + Hexadecenoate (n-C16:1) in the cytosol. Fatty-acid-CoA thioesterase (hexadecenoate), encoded by k141_5_10. MetaNetX MNXR99132.
- ATP [cytosol] + CoA [cytosol] + H+ [periplasm] + Octadecanoate (n-C18:0) [periplasm] -> AMP [cytosol] + H+ [cytosol] + Diphosphate [cytosol] + Stearoyl-CoA (n-C18:0CoA) [cytosol]. Fatty-acid-CoA ligase (octadecanoate transport via vectoral Co-A coupling), encoded by k141_21_290 or k141_21_352. Rhea 51720, 51721; MetaNetX MNXR99167.
- H2O + Stearoyl-CoA (n-C18:0CoA) -> CoA + H+ + Octadecanoate (n-C18:0) in the cytosol. Fatty-acid-CoA thioesterase (octadecanoate) (EC 3.1.2.2), encoded by k141_5_10. Rhea 30139, 30140; KEGG R08174; MetaNetX MNXR99133.
- ATP [cytosol] + CoA [cytosol] + H+ [periplasm] + Octadecenoate (n-C18:1) [periplasm] -> AMP [cytosol] + H+ [cytosol] + Octadecenoyl-CoA (n-C18:1CoA) [cytosol] + Diphosphate [cytosol]. Fatty-acid-CoA ligase (octadecenoate transport via vectoral Co-A coupling), encoded by k141_21_290 or k141_21_352. MetaNetX MNXR99173.
- H2O + Octadecenoyl-CoA (n-C18:1CoA) -> CoA + H+ + Octadecenoate (n-C18:1) in the cytosol. Fatty-acid-CoA thioesterase (octadecenoate), encoded by k141_5_10. MetaNetX MNXR99134.
- ATP [cytosol] + CoA [cytosol] + H+ [periplasm] + Hexanoate (n-C6:0) [periplasm] -> AMP [cytosol] + H+ [cytosol] + Hexanoyl-CoA (n-C6:0CoA) [cytosol] + Diphosphate [cytosol]. Fatty-acid-CoA ligase (hexanoate transport via vectoral Co-A coupling), encoded by k141_21_290 or k141_21_352. MetaNetX MNXR99204.
- H2O + Hexanoyl-CoA (n-C6:0CoA) -> CoA + H+ + Hexanoate (n-C6:0) in the cytosol. Fatty-acid-CoA thioesterase (hexanoate), encoded by k141_5_10. MetaNetX MNXR99139.
- ATP [cytosol] + CoA [cytosol] + H+ [periplasm] + Octanoate (n-C8:0) [periplasm] -> AMP [cytosol] + H+ [cytosol] + Octanoyl-CoA (n-C8:0CoA) [cytosol] + Diphosphate [cytosol]. Fatty-acid-CoA ligase (octanoate transport via vectoral Co-A coupling), encoded by k141_21_290 or k141_21_352. Rhea 51824, 51825; MetaNetX MNXR99206.
- H2O + Octanoyl-CoA (n-C8:0CoA) -> CoA + H+ + Octanoate (n-C8:0) in the cytosol. Fatty-acid-CoA thioesterase (octanoate), encoded by k141_5_10. Rhea 30143, 30144; MetaNetX MNXR99140.
- Acetyl-CoA + D-Glucosamine 1-phosphate -> N-Acetyl-D-glucosamine 1-phosphate + CoA + H+ in the cytosol. Glucosamine-1-phosphate N-acetyltransferase (EC 2.3.1.157, 2.3.1.4), encoded by k141_21_358. MetaNetX MNXR99841.
- N-Acetyl-D-glucosamine 1-phosphate + H+ + UTP -> Diphosphate + UDP-N-acetyl-D-glucosamine in the cytosol. UDP-N-acetylglucosamine diphosphorylase (EC 2.7.7.23), encoded by k141_21_358. MetaNetX MNXR105033.
- Phosphoenolpyruvate + UDP-N-acetyl-D-glucosamine -> Phosphate + UDP-N-acetyl-3-O-(1-carboxyvinyl)-D-glucosamine in the cytosol. UDP-N-acetylglucosamine 1-carboxyvinyltransferase (EC 2.5.1.7), encoded by k141_5_252. Rhea 18681, 18682; KEGG R00660; MetaNetX MNXR105032.
- H+ + NADPH + UDP-N-acetyl-3-O-(1-carboxyvinyl)-D-glucosamine -> NADP+ + UDP-N-acetylmuramate in the cytosol. UDP-N-acetylenolpyruvoylglucosamine reductase (EC 1.3.1.98), encoded by k141_5_139. Rhea 12248, 12249; KEGG R03192; MetaNetX MNXR141027.
- L-Alanine + ATP + UDP-N-acetylmuramate -> ADP + H+ + Phosphate + UDP-N-acetylmuramoyl-L-alanine in the cytosol. UDP-N-acetylmuramoyl-L-alanine synthetase (EC 6.3.2.8), encoded by k141_16_126 or k141_5_332. Rhea 23372, 23373; KEGG R03193; MetaNetX MNXR141024.
- ATP + D-Glutamate + UDP-N-acetylmuramoyl-L-alanine -> ADP + H+ + Phosphate + UDP-N-acetylmuramoyl-L-alanyl-D-glutamate in the cytosol. UDP-N-acetylmuramoyl-L-alanyl-D-glutamate synthetase (EC 6.3.2.9), encoded by k141_16_129. Rhea 16429, 16430; KEGG R02783; MetaNetX MNXR105038.
- Meso-2,6-Diaminoheptanedioate + ATP + UDP-N-acetylmuramoyl-L-alanyl-D-glutamate -> ADP + H+ + Phosphate + UDP-N-acetylmuramoyl-L-alanyl-D-gamma-glutamyl-meso-2,6-diaminopimelate in the cytosol. UDP-N-acetylmuramoyl-L-alanyl-D-glutamyl-meso-2,6-diaminopimelate synthetase (EC 6.3.2.13), encoded by k141_16_112 or k141_16_129 or k141_16_131. MetaNetX MNXR105013.
- D-Glucose 1-phosphate + H+ + UTP -> Diphosphate + UDPglucose in the cytosol. UTP-glucose-1-phosphate uridylyltransferase (irreversible) (EC 2.7.7.64, 2.7.7.9), encoded by k141_11_10 or k141_21_434. Rhea 19889, 19890; KEGG R00289; MetaNetX MNXR143121.
- D-Fructose 6-phosphate + L-Glutamine -> D-Glucosamine 6-phosphate + L-Glutamate in the cytosol. Glutamine-fructose-6-phosphate transaminase (EC 2.6.1.16), encoded by k141_14_6. MetaNetX MNXR100107.
- D-Glucosamine 1-phosphate <-> D-Glucosamine 6-phosphate in the cytosol. Phosphoglucosamine mutase (EC 5.4.2.10), encoded by k141_20_3. Rhea 23424, 23425; KEGG R02060; MetaNetX MNXR102526.
- D-Glutamate <-> L-Glutamate in the cytosol. Glutamate racemase (EC 5.1.1.3), encoded by k141_16_207. Rhea 12813, 12814; KEGG R00260; MetaNetX MNXR100288.
- GDP + H+ + D-Mannose 1-phosphate -> GDP-D-mannose + Phosphate in the cytosol. Mannose-1-phosphate guanylyltransferase (GDP) (EC 2.7.7.22), encoded by k141_21_282. Rhea 12905, 12906; KEGG R00883; MetaNetX MNXR101376.
- GDP-D-mannose + H2O -> GDP + H+ + D-Mannose in the cytosol. GDP-mannose mannosyl hydrolase, no gene assigned. Rhea 28102, 28103; MetaNetX MNXR100091.
- H2O + 1D-myo-Inositol 1-phosphate -> Myo-Inositol + Phosphate in the cytosol. Myo-inositol 1-phosphatase (EC 3.1.3.25), encoded by k141_21_93. Rhea 27670, 27671; KEGG R01185; MetaNetX MNXR101570.
- H2O + Undecaprenyl diphosphate -> H+ + Phosphate + Undecaprenyl phosphate in the cytosol. Undecaprenyl-diphosphatase, encoded by k141_21_420. Rhea 17069, 17070; MetaNetX MNXR105042.
- H2O + Undecaprenyl diphosphate -> H+ + Phosphate + Undecaprenyl phosphate in the extracellular space. Undecaprenyl-diphosphatase (periplasm), encoded by k141_21_420. Rhea 17069, 17070; MetaNetX MNXR105042.